One subsystem of AGORA2 Enterococcus faecalis B1734, a genome-scale metabolic model of Enterococcus faecalis B1734, version 2.01: 3 reactions and 3 genes.

1. Superoxide Dismutase, EC 1.15.1.1
   2 H+ + 2 superoxide → Hydrogen peroxide + O2  (cytosol)
   Genes: S9K_RS06300
   KEGG R00275; MetaNetX MNXR104498

2. hydrogen peroxide reductase (thioredoxin), EC 1.11.1.7
   Hydrogen peroxide + Reduced thioredoxin → 2 H2O + Oxidized thioredoxin  (cytosol)
   Genes: S9K_RS10970
   MetaNetX MNXR84323

3. Hydrogen-Peroxide:Hydrogen-Peroxide Oxidoreductase Ec:1.11.1.6
   2 Hydrogen peroxide → 2 H2O + O2  (cytosol)
   Genes: S9K_RS11885
   MetaNetX MNXR1045

Subsystem: ROS detoxification